Pathway: Metabolic pathways - Sporosarcina ureilytica (part 5 of 6)
KEGG pathway surl01100
Organism: Sporosarcina ureilytica (Prokaryotes > Bacteria > Bacilli > Sporosarcina)
The steps and any description are KEGG's general ones. This genome's genes are matched to them by orthology.

## Further reactions
- L-erythro-4-Hydroxyglutamate <=> L-4-Hydroxyglutamate semialdehyde. L-erythro-4-Hydroxyglutamate + NADH + H+ <=> L-4-Hydroxyglutamate semialdehyde + NAD+ + H2O (R05051, EC 1.2.1.88). Catalysed by 1-pyrroline-5-carboxylate dehydrogenase: BI350_05140.
- (4R)-4-Hydroxy-2-oxoglutarate <=> L-erythro-4-Hydroxyglutamate. D-Aspartate + (4R)-4-Hydroxy-2-oxoglutarate <=> Oxaloacetate + L-erythro-4-Hydroxyglutamate (R05053, EC 2.6.1.21). Catalysed by D-alanine transaminase: BI350_06300.
- Pyridoxine <=> Pyridoxine phosphate. ATP + Pyridoxine <=> ADP + Pyridoxine phosphate (R01909, EC 2.7.1.35). Catalysed by pyridoxine kinase: BI350_11600, BI350_15925.
- Glycine <=> L-2-Amino-3-oxobutanoic acid. Acetyl-CoA + Glycine <=> CoA + L-2-Amino-3-oxobutanoic acid (R00371, EC 2.3.1.29). Catalysed by glycine C-acetyltransferase: BI350_15950.
- L-Aspartate <=> D-Aspartate (R00491, EC 5.1.1.13). Catalysed by aspartate racemase: BI350_03930.
- Acetate <=> Acetyl-CoA. ATP + Acetate + CoA <=> ADP + Acetyl-CoA + Orthophosphate (R00229, EC 6.2.1.13). Catalysed by acetate---CoA ligase (ADP-forming): BI350_07690.
- Acetate <=> Acetyl adenylate. ATP + Acetate <=> Diphosphate + Acetyl adenylate (R00316, EC 6.2.1.1). Catalysed by acetyl-CoA synthetase: BI350_06390, BI350_06455.
- Acetyl adenylate <=> Acetyl-CoA. Acetyl adenylate + CoA <=> AMP + Acetyl-CoA (R00236, EC 6.2.1.1). Catalysed by acetyl-CoA synthetase: BI350_06390, BI350_06455.
- Acetaldehyde <=> Acetate. Acetaldehyde + NAD+ + H2O <=> Acetate + NADH + H+ (R00710, EC 1.2.1.3). Catalysed by aldehyde dehydrogenase (NAD+): BI350_08265, BI350_13365, BI350_14150, BI350_14830.
- Acetaldehyde <=> Acetate. Acetaldehyde + NADP+ + H2O <=> Acetate + NADPH + H+ (R00711, EC 1.2.1.-). Catalysed by aldehyde dehydrogenase: BI350_01900.
- Pyruvate <=> Acetyl-CoA. Pyruvate + CoA + NAD+ <=> Acetyl-CoA + CO2 + NADH + H+ (R00209, EC 1.2.1.104). Catalysed by pyruvate dehydrogenase E1 component subunit alpha: BI350_13200; pyruvate dehydrogenase E1 component subunit beta: BI350_13195; dihydrolipoyl dehydrogenase: BI350_09835, BI350_13185.
- Pyruvate <=> L-Cysteine. L-Cysteine + H2O <=> Hydrogen sulfide + Pyruvate + Ammonia (R00782, EC 4.4.1.13). Catalysed by cysteine-S-conjugate beta-lyase: BI350_05090.
- L-Cystine <=> Thiocysteine. L-Cystine + H2O <=> Pyruvate + Ammonia + Thiocysteine (R02408, EC 4.4.1.13). Catalysed by cysteine-S-conjugate beta-lyase: BI350_05090.
- L-Cysteate <=> 3-Sulfopyruvate. L-Cysteate + 2-Oxoglutarate <=> 3-Sulfopyruvate + L-Glutamate (R02433, EC 2.6.1.1). Catalysed by aspartate aminotransferase: BI350_11190.
- Pyruvate <=> D-Alanine. D-Alanine + 2-Oxoglutarate <=> Pyruvate + D-Glutamate (R01148, EC 2.6.1.21). Catalysed by D-alanine transaminase: BI350_06300.
- D-Alanine <=> D-Alanyl-D-alanine. ATP + 2 D-Alanine <=> ADP + Orthophosphate + D-Alanyl-D-alanine (R01150, EC 6.3.2.4). Catalysed by D-alanine-D-alanine ligase: BI350_02940.
- Pyruvate <=> D-Alanine. D-Amino acid + Pyruvate <=> 2-Oxo acid + D-Alanine (R01344, EC 2.6.1.21). Catalysed by D-alanine transaminase: BI350_06300.
- Pyruvate <=> Mercaptopyruvate. Mercaptopyruvate + Thioredoxin <=> Hydrogen sulfide + Pyruvate + Thioredoxin disulfide (R03105, EC 2.8.1.2). Catalysed by thiosulfate/3-mercaptopyruvate sulfurtransferase: BI350_10725.
- 3-Sulfinylpyruvate <=> 3-Sulfino-L-alanine. 3-Sulfino-L-alanine + 2-Oxoglutarate <=> 3-Sulfinylpyruvate + L-Glutamate (R02619, EC 2.6.1.1). Catalysed by aspartate aminotransferase: BI350_11190.
- L-Cysteine + [Enzyme]-cysteine <=> [Enzyme]-S-sulfanylcysteine. [Enzyme]-cysteine + L-Cysteine <=> [Enzyme]-S-sulfanylcysteine + L-Alanine (R07460, EC 2.8.1.7). Catalysed by cysteine desulfurase: BI350_06435, BI350_10600.
- Taurine <=> Sulfoacetaldehyde. Taurine + 2-Oxoglutarate <=> Sulfoacetaldehyde + L-Glutamate (R01684, EC 2.6.1.55). Catalysed by taurine---2-oxoglutarate transaminase: BI350_08270.
- Taurine <=> Sulfoacetaldehyde. Taurine + Pyruvate <=> Sulfoacetaldehyde + L-Alanine (R05652, EC 2.6.1.77). Catalysed by taurine-pyruvate aminotransferase: BI350_00255.
- Mercaptopyruvate <=> L-Cysteine. L-Cysteine + 2-Oxoglutarate <=> Mercaptopyruvate + Glutamate (R00896, EC 2.6.1.1). Catalysed by aspartate aminotransferase: BI350_11190.
- Phosphoenolpyruvate <=> Pyruvate. Nucleoside triphosphate + Pyruvate <=> NDP + Phosphoenolpyruvate (R02320, EC 2.7.1.40). Catalysed by pyruvate kinase: BI350_06555.
- L-Threonine O-3-phosphate <=> D-1-Aminopropan-2-ol O-phosphate. L-Threonine O-3-phosphate <=> D-1-Aminopropan-2-ol O-phosphate + CO2 (R06530, EC 4.1.1.81). Catalysed by threonine-phosphate decarboxylase: BI350_15805.
- 2-Oxoglutarate <=> Succinyl-CoA. 2-Oxoglutarate + CoA + NAD+ <=> Succinyl-CoA + CO2 + NADH + H+ (R08549, EC 1.2.1.105). Catalysed by 2-oxoglutarate dehydrogenase E1 component: BI350_09240; dihydrolipoyl dehydrogenase: BI350_09835, BI350_13185.
- D-Glutamate <=> D-Glutamine. D-Glutamine + H2O <=> D-Glutamate + Ammonia (R01579, EC 3.5.1.2). Catalysed by phosphoribosylformylglycinamidine synthase subunit PurQ / glutaminase: BI350_03580.
- 2-Hydroxy-6-oxoocta-2,4,7-trienoate <=> 3-Vinylcatechol. 3-Vinylcatechol + Oxygen <=> 2-Hydroxy-6-oxoocta-2,4,7-trienoate (R05404, EC 1.13.11.2). Catalysed by catechol 2,3-dioxygenase: BI350_00330, BI350_11110.
- 2-Methylpropanoyl-CoA <=> 2-Methylprop-2-enoyl-CoA. 2-Methylpropanoyl-CoA + Acceptor <=> 2-Methylprop-2-enoyl-CoA + Reduced acceptor (R02661, EC 1.3.8.1, 1.3.8.7). Catalysed by butyryl-CoA dehydrogenase: BI350_07825, BI350_15740; acyl-CoA dehydrogenase: BI350_06125, BI350_07135, BI350_07175.
- (S)-Methylmalonate semialdehyde <=> Propanoyl-CoA. (S)-Methylmalonate semialdehyde + CoA + NAD+ <=> Propanoyl-CoA + CO2 + NADH + H+ (R00935, EC 1.2.1.27). Catalysed by malonate-semialdehyde dehydrogenase (acetylating) / methylmalonate-semialdehyde dehydrogenase: BI350_00260.
- (S)-Methylmalonate semialdehyde <=> Methylmalonate. (S)-Methylmalonate semialdehyde + NAD+ + H2O <=> Methylmalonate + NADH + H+ (R03869, EC 1.2.1.3). Catalysed by aldehyde dehydrogenase (NAD+): BI350_08265, BI350_13365, BI350_14150, BI350_14830.
- 2-Methylpropanoyl-CoA <=> [Dihydrolipoyllysine-residue (2-methylpropanoyl)transferase] S-(2-methylpropanoyl)dihydrolipoyllysine. 2-Methylpropanoyl-CoA + Enzyme N6-(dihydrolipoyl)lysine <=> CoA + [Dihydrolipoyllysine-residue (2-methylpropanoyl)transferase] S-(2-methylpropanoyl)dihydrolipoyllysine (R02662, EC 2.3.1.168). Catalysed by 2-oxoisovalerate dehydrogenase E2 component (dihydrolipoyl transacylase): BI350_09820.
- D-Phenylalanine <=> Phenylpyruvate. D-Phenylalanine + 2-Oxoglutarate <=> Phenylpyruvate + D-Glutamate (R01582, EC 2.6.1.21). Catalysed by D-alanine transaminase: BI350_06300.
- 4-Hydroxyphenylacetate <=> 3,4-Dihydroxyphenylacetate. 4-Hydroxyphenylacetate + Oxygen + NADH + H+ <=> 3,4-Dihydroxyphenylacetate + NAD+ + H2O (R02698, EC 1.14.14.9). Catalysed by 4-hydroxyphenylacetate 3-monooxygenase: BI350_00185.
- Itaconate <=> Itaconyl-CoA. ATP + Itaconate + CoA <=> ADP + Orthophosphate + Itaconyl-CoA (R02404, EC 6.2.1.5). Catalysed by succinyl-CoA synthetase alpha subunit: BI350_12560; succinyl-CoA synthetase beta subunit: BI350_12565.
- Glycerone phosphate <=> Methylglyoxal. Glycerone phosphate <=> Methylglyoxal + Orthophosphate (R01016, EC 4.2.3.3). Catalysed by methylglyoxal synthase: BI350_04365.
- GTP <=> Guanosine 3'-diphosphate 5'-triphosphate. ATP + GTP <=> AMP + Guanosine 3'-diphosphate 5'-triphosphate (R00429, EC 2.7.6.5). Catalysed by GTP diphosphokinase / guanosine-3',5'-bis(diphosphate) 3'-diphosphatase: BI350_08875; GTP pyrophosphokinase: BI350_13485.
- Guanosine 3',5'-bis(diphosphate) <=> GDP. Guanosine 3',5'-bis(diphosphate) + H2O <=> GDP + Diphosphate (R00336, EC 3.1.7.2). Catalysed by GTP diphosphokinase / guanosine-3',5'-bis(diphosphate) 3'-diphosphatase: BI350_08875.
- GDP <=> GTP. GTP + Pyruvate <=> GDP + Phosphoenolpyruvate (R00430, EC 2.7.1.40). Catalysed by pyruvate kinase: BI350_06555.
- Guanine <=> GMP. GMP + Diphosphate <=> Guanine + 5-Phospho-alpha-D-ribose 1-diphosphate (R01229, EC 2.4.2.22, 2.4.2.8). Catalysed by hypoxanthine phosphoribosyltransferase: BI350_00775; xanthine phosphoribosyltransferase: BI350_13005.
- Xanthine <=> Xanthosine 5'-phosphate. Xanthosine 5'-phosphate + Diphosphate <=> Xanthine + 5-Phospho-alpha-D-ribose 1-diphosphate (R02142, EC 2.4.2.22, 2.4.2.8). Catalysed by hypoxanthine phosphoribosyltransferase: BI350_00775; xanthine phosphoribosyltransferase: BI350_13005.
- Xanthosine <=> Xanthine. Xanthosine + Orthophosphate <=> Xanthine + alpha-D-Ribose 1-phosphate (R02297, EC 2.4.2.1). Catalysed by purine-nucleoside phosphorylase: BI350_09210.
- dGTP <=> dGMP. dGTP + H2O <=> dGMP + Diphosphate (R01855, EC 3.6.1.-). Catalysed by XTP/dITP diphosphohydrolase: BI350_06990.
- Deoxyguanosine <=> dGMP. ATP + Deoxyguanosine <=> ADP + dGMP (R01967, EC 2.7.1.113). Catalysed by deoxyguanosine kinase: BI350_01070.
- Deoxyguanosine <=> Guanine. Deoxyguanosine + Orthophosphate <=> Guanine + 2-Deoxy-D-ribose 1-phosphate (R01969, EC 2.4.2.1). Catalysed by purine-nucleoside phosphorylase: BI350_09210.
- Dihydrofolate <=> Folate. Dihydrofolate + NAD+ <=> Folate + NADH + H+ (R02235, EC 1.5.1.3). Catalysed by dihydrofolate reductase: BI350_09170.
- Folate <=> Tetrahydrofolate. Tetrahydrofolate + 2 NAD+ <=> Folate + 2 NADH + 2 H+ (R00937, EC 1.5.1.3). Catalysed by dihydrofolate reductase: BI350_09170.
- Tetrahydrofolate <=> 10-Formyltetrahydrofolate. 10-Formyltetrahydrofolate + H2O <=> Formate + Tetrahydrofolate (R00944, EC 3.5.1.10). Catalysed by formyltetrahydrofolate deformylase: BI350_06870.
- Folinic acid <=> 5,10-Methenyltetrahydrofolate. ATP + Folinic acid + H+ <=> ADP + Orthophosphate + 5,10-Methenyltetrahydrofolate (R02301, EC 6.3.3.2). Catalysed by 5-formyltetrahydrofolate cyclo-ligase: BI350_10120.
- Tetrahydrofolate <=> 10-Formyltetrahydrofolate. L-Methionyl-tRNA + 10-Formyltetrahydrofolate <=> Tetrahydrofolate + N-Formylmethionyl-tRNA (R03940, EC 2.1.2.9). Catalysed by methionyl-tRNA formyltransferase: BI350_12730.
- Tetrahydrofolate <=> 5,10-Methenyltetrahydrofolate. 5'-Phosphoribosylglycinamide + 5,10-Methenyltetrahydrofolate + H2O <=> 5'-Phosphoribosyl-N-formylglycinamide + Tetrahydrofolate (R04326, EC 2.1.2.2). Catalysed by phosphoribosylglycinamide formyltransferase 1: BI350_03600.
- Folate <=> Tetrahydrofolate. Tetrahydrofolate + 2 NADP+ <=> Folate + 2 NADPH + 2 H+ (R00940, EC 1.5.1.3). Catalysed by dihydrofolate reductase: BI350_09170.
- Dihydrofolate <=> Folate. Dihydrofolate + NADP+ <=> Folate + NADPH + H+ (R02236, EC 1.5.1.3). Catalysed by dihydrofolate reductase: BI350_09170.
- L-Methionine <=> Methanethiol. O-Acetyl-L-homoserine + Methanethiol <=> L-Methionine + Acetate (R00651, EC 2.5.1.49). Catalysed by O-acetylhomoserine (thiol)-lyase: BI350_00215.
- Thiosulfate <=> Sulfite. Thiosulfate + Cyanide ion <=> Sulfite + Thiocyanate (R01931, EC 2.8.1.1). Catalysed by thiosulfate/3-mercaptopyruvate sulfurtransferase: BI350_10725.
- P1,P4-Bis(5'-adenosyl)tetraphosphate <=> ADP. P1,P4-Bis(5'-adenosyl)tetraphosphate + H2O <=> 2 ADP (R00125, EC 3.6.1.41). Catalysed by bis(5'-nucleosyl)-tetraphosphatase (symmetrical): BI350_10500.
- Adenosine <=> Adenine. Adenosine + Orthophosphate <=> Adenine + alpha-D-Ribose 1-phosphate (R01561, EC 2.4.2.1). Catalysed by purine-nucleoside phosphorylase: BI350_09210; purine-nucleoside/S-methyl-5'-thioadenosine phosphorylase / adenosine deaminase: BI350_01405.
- AMP <=> Adenine. AMP + Diphosphate <=> Adenine + 5-Phospho-alpha-D-ribose 1-diphosphate (R00190, EC 2.4.2.7). Catalysed by adenine phosphoribosyltransferase: BI350_08870.
- dATP <=> dADP. dATP + Pyruvate <=> dADP + Phosphoenolpyruvate (R01138, EC 2.7.1.40). Catalysed by pyruvate kinase: BI350_06555.
- dADP <=> dAMP. ATP + dAMP <=> ADP + dADP (R01547, EC 2.7.4.3). Catalysed by adenylate kinase: BI350_02210.
- Deoxyadenosine <=> Adenine. Deoxyadenosine + Orthophosphate <=> Adenine + 2-Deoxy-D-ribose 1-phosphate (R02557, EC 2.4.2.1). Catalysed by purine-nucleoside phosphorylase: BI350_09210.
- dAMP <=> Deoxyadenosine. ATP + Deoxyadenosine <=> ADP + dAMP (R02089, EC 2.7.1.76). Catalysed by deoxyadenosine/deoxycytidine kinase: BI350_01065.
- L-Methionine <=> Methanethiol. L-Methionine + H2O <=> Methanethiol + Ammonia + 2-Oxobutanoate (R00654, EC 4.4.1.11). Catalysed by methionine-gamma-lyase: BI350_06420, BI350_14570.
- L-Methionine <=> L-Methionine S-oxide. L-Methionine + Thioredoxin disulfide + H2O <=> L-Methionine S-oxide + Thioredoxin (R02025, EC 1.8.4.14). Catalysed by L-methionine (R)-S-oxide reductase: BI350_06425.
- Cob(I)yrinate a,c diamide <=> Adenosyl cobyrinate a,c diamide. Cob(I)yrinate a,c diamide + ATP <=> Adenosyl cobyrinate a,c diamide + Triphosphate (R05220, EC 2.5.1.17). Catalysed by cob(I)alamin adenosyltransferase: BI350_15775.
- 1-(5'-Phosphoribosyl)-5-amino-4-imidazolecarboxamide <=> 5-Amino-4-imidazolecarboxyamide. 1-(5'-Phosphoribosyl)-5-amino-4-imidazolecarboxamide + Diphosphate <=> 5-Amino-4-imidazolecarboxyamide + 5-Phospho-alpha-D-ribose 1-diphosphate (R04378, EC 2.4.2.7). Catalysed by adenine phosphoribosyltransferase: BI350_08870.
- Hypoxanthine <=> Adenine. Adenine + H2O <=> Hypoxanthine + Ammonia (R01244, EC 3.5.4.2). Catalysed by adenine deaminase: BI350_03645.
- Hypoxanthine <=> Deoxyinosine. Deoxyinosine + Orthophosphate <=> Hypoxanthine + 2-Deoxy-D-ribose 1-phosphate (R02748, EC 2.4.2.1). Catalysed by purine-nucleoside phosphorylase: BI350_09210.
- IMP <=> Hypoxanthine. IMP + Diphosphate <=> Hypoxanthine + 5-Phospho-alpha-D-ribose 1-diphosphate (R01132, EC 2.4.2.8). Catalysed by hypoxanthine phosphoribosyltransferase: BI350_00775.
- Dimethylallyl diphosphate <=> tRNA containing 6-isopentenyladenosine. Dimethylallyl diphosphate + tRNA adenine <=> Diphosphate + tRNA containing 6-isopentenyladenosine (R01122, EC 2.5.1.75). Catalysed by tRNA dimethylallyltransferase: BI350_12095.
- 3-Methyl-2-oxobutanoic acid <=> L-Valine. L-Valine + H2O + NAD+ <=> 3-Methyl-2-oxobutanoic acid + Ammonia + NADH + H+ (R01434, EC 1.4.1.9). Catalysed by leucine dehydrogenase: BI350_09845.
- 3-Methyl-2-oxobutanoic acid <=> [Dihydrolipoyllysine-residue (2-methylpropanoyl)transferase] S-(2-methylpropanoyl)dihydrolipoyllysine. 3-Methyl-2-oxobutanoic acid + Enzyme N6-(lipoyl)lysine <=> [Dihydrolipoyllysine-residue (2-methylpropanoyl)transferase] S-(2-methylpropanoyl)dihydrolipoyllysine + CO2 (R01701, EC 1.2.4.4). Catalysed by 2-oxoisovalerate dehydrogenase E1 component subunit alpha: BI350_09830; 2-oxoisovalerate dehydrogenase E1 component subunit beta: BI350_09825.
- 2-Oxobutanoate <=> 2-(alpha-Hydroxypropyl)thiamine diphosphate. 2-Oxobutanoate + Thiamin diphosphate <=> 2-(alpha-Hydroxypropyl)thiamine diphosphate + CO2 (R10996, EC 1.2.4.4). Catalysed by 2-oxoisovalerate dehydrogenase E1 component subunit alpha: BI350_09830; 2-oxoisovalerate dehydrogenase E1 component subunit beta: BI350_09825.
- 2-(alpha-Hydroxypropyl)thiamine diphosphate <=> Enzyme N6-(S-propyldihydrolipoyl)lysine. 2-(alpha-Hydroxypropyl)thiamine diphosphate + Enzyme N6-(lipoyl)lysine <=> Enzyme N6-(S-propyldihydrolipoyl)lysine + Thiamin diphosphate (R10997, EC 1.2.4.4). Catalysed by 2-oxoisovalerate dehydrogenase E1 component subunit alpha: BI350_09830; 2-oxoisovalerate dehydrogenase E1 component subunit beta: BI350_09825.
- (S)-3-Methyl-2-oxopentanoic acid <=> L-Isoleucine. L-Isoleucine + NAD+ + H2O <=> (S)-3-Methyl-2-oxopentanoic acid + Ammonia + NADH + H+ (R02196, EC 1.4.1.9). Catalysed by leucine dehydrogenase: BI350_09845.
- (S)-3-Methyl-2-oxopentanoic acid <=> [Dihydrolipoyllysine-residue (2-methylpropanoyl)transferase] S-(2-methylbutanoyl)dihydrolipoyllysine. (S)-3-Methyl-2-oxopentanoic acid + Enzyme N6-(lipoyl)lysine <=> [Dihydrolipoyllysine-residue (2-methylpropanoyl)transferase] S-(2-methylbutanoyl)dihydrolipoyllysine + CO2 (R04225, EC 1.2.4.4). Catalysed by 2-oxoisovalerate dehydrogenase E1 component subunit alpha: BI350_09830; 2-oxoisovalerate dehydrogenase E1 component subunit beta: BI350_09825.
- (S)-2-Methylbutanoyl-CoA <=> [Dihydrolipoyllysine-residue (2-methylpropanoyl)transferase] S-(2-methylbutanoyl)dihydrolipoyllysine. (S)-2-Methylbutanoyl-CoA + Enzyme N6-(dihydrolipoyl)lysine <=> CoA + [Dihydrolipoyllysine-residue (2-methylpropanoyl)transferase] S-(2-methylbutanoyl)dihydrolipoyllysine (R03174, EC 2.3.1.168). Catalysed by 2-oxoisovalerate dehydrogenase E2 component (dihydrolipoyl transacylase): BI350_09820.
- alpha-D-Glucose <=> D-Fructose (R00878, EC 5.3.1.5). Catalysed by xylose isomerase: BI350_14965.
- D-Fructose 1-phosphate <=> Glycerone phosphate. D-Fructose 1-phosphate <=> Glycerone phosphate + D-Glyceraldehyde (R02568, EC 4.1.2.13). Catalysed by fructose-bisphosphate aldolase, class II: BI350_15705.
- D-Fructose 1-phosphate <=> D-Fructose 1,6-bisphosphate. ATP + D-Fructose 1-phosphate <=> ADP + D-Fructose 1,6-bisphosphate (R13203, EC 2.7.1.56). Catalysed by 1-phosphofructokinase: BI350_14875.
- D-Fructose <=> D-Fructose 1-phosphate. Protein N(pi)-phospho-L-histidine + D-Fructose <=> Protein histidine + D-Fructose 1-phosphate (R03232, EC 2.7.1.202). Catalysed by fructose PTS system EIIBC or EIIC component: BI350_14870.
- alpha-D-Glucose 6-phosphate <=> alpha-D-Glucose. Protein N(pi)-phospho-L-histidine + D-Glucose <=> Protein histidine + alpha-D-Glucose 6-phosphate (R02738, EC 2.7.1.199). Catalysed by glucose PTS system EIICBA or EIICB component: BI350_08840.
- CTP <=> CMP. CTP + H2O <=> CMP + Diphosphate (R00515, EC 3.6.1.-). Catalysed by nucleoside triphosphate pyrophosphatase: BI350_08700.
- Cytidine <=> Uridine. Cytidine + H2O <=> Uridine + Ammonia (R01878, EC 3.5.4.5). Catalysed by cytidine deaminase: BI350_10285.
- Cytidine <=> Cytosine. Cytidine + Orthophosphate <=> Cytosine + alpha-D-Ribose 1-phosphate (R02296, EC 2.4.2.2). Catalysed by pyrimidine-nucleoside phosphorylase: deoA.
- CMP <=> Cytidine. ATP + Cytidine <=> ADP + CMP (R00513, EC 2.7.1.48). Catalysed by uridine kinase: BI350_10550.
- CMP <=> Cytidine. UTP + Cytidine <=> UDP + CMP (R00516). Catalysed by uridine kinase: BI350_10550.
- CMP <=> Cytidine. GTP + Cytidine <=> GDP + CMP (R00517, EC 2.7.1.48). Catalysed by uridine kinase: BI350_10550.
- CMP <=> Cytidine. dATP + Cytidine <=> dADP + CMP (R01548). Catalysed by uridine kinase: BI350_10550.
- CMP <=> Cytidine. dGTP + Cytidine <=> dGDP + CMP (R02091). Catalysed by uridine kinase: BI350_10550.
- CMP <=> Cytidine. dCTP + Cytidine <=> dCDP + CMP (R02371). Catalysed by uridine kinase: BI350_10550.
- CMP <=> Cytidine. dUTP + Cytidine <=> dUDP + CMP (R02372). Catalysed by uridine kinase: BI350_10550.
- CDP <=> CMP. ATP + CMP <=> ADP + CDP (R00512, EC 2.7.4.25). Catalysed by CMP/dCMP kinase: BI350_11390.
- dUDP <=> dUMP. ATP + dUMP <=> ADP + dUDP (R02098, EC 2.7.4.9). Catalysed by dTMP kinase: BI350_00975.
- dUMP <=> dCMP. dCMP + H2O <=> dUMP + Ammonia (R01663, EC 3.5.4.12). Catalysed by dCMP deaminase: BI350_07580, BI350_10480.
- Glutaryl-CoA <=> Glutaconyl-1-CoA. Glutaryl-CoA + Acceptor <=> Glutaconyl-1-CoA + Reduced acceptor (R05579, EC 1.3.99.32). Catalysed by glutaryl-CoA dehydrogenase (non-decarboxylating): BI350_16275.
- D-Lysine <=> 6-Amino-2-oxohexanoate. D-Lysine + 2-Oxo acid <=> 6-Amino-2-oxohexanoate + D-Amino acid (R02851, EC 2.6.1.21). Catalysed by D-alanine transaminase: BI350_06300.
- D-Serine <=> Pyruvate. D-Serine <=> Pyruvate + Ammonia (R00221, EC 4.3.1.18). Catalysed by D-serine dehydratase: BI350_01720.
- L-Serine <=> Dehydroalanine. L-Serine <=> Dehydroalanine + H2O (R00590, EC 4.3.1.17). Catalysed by L-serine dehydratase: BI350_12675, BI350_12680.
- L-Serine <=> 5,10-Methylenetetrahydromethanopterin. L-Serine + 5,6,7,8-Tetrahydromethanopterin <=> 5,10-Methylenetetrahydromethanopterin + Glycine + H2O (R09099, EC 2.1.2.1). Catalysed by glycine hydroxymethyltransferase: BI350_15625.
- D-Glycerate <=> 2-Hydroxy-3-oxopropanoate. D-Glycerate + NAD+ <=> 2-Hydroxy-3-oxopropanoate + NADH + H+ (R01745, EC 1.1.1.60). Catalysed by 2-hydroxy-3-oxopropionate reductase: BI350_02600.
- D-Glycerate <=> 2-Hydroxy-3-oxopropanoate. D-Glycerate + NADP+ <=> 2-Hydroxy-3-oxopropanoate + NADPH + H+ (R01747, EC 1.1.1.60). Catalysed by 2-hydroxy-3-oxopropionate reductase: BI350_02600.
- Uroporphyrinogen I <=> Coproporphyrinogen I. Uroporphyrinogen I <=> Coproporphyrinogen I + 4 CO2 (R04972, EC 4.1.1.37). Catalysed by uroporphyrinogen decarboxylase: BI350_13990.
- Heme <=> Heme O. Heme + H2O + trans,trans-Farnesyl diphosphate <=> Heme O + Diphosphate (R07411, EC 2.5.1.141). Catalysed by heme o synthase: BI350_09050, BI350_13100.
- Heme O <=> Heme A. Heme O + H2O + 2 Acceptor <=> Heme A + 2 Reduced acceptor (R07412, EC 1.17.99.9). Catalysed by heme a synthase: BI350_13105.
- Hydroxyproline <=> L-1-Pyrroline-3-hydroxy-5-carboxylate. Hydroxyproline + NAD+ <=> L-1-Pyrroline-3-hydroxy-5-carboxylate + NADH + H+ (R03291, EC 1.5.1.2). Catalysed by pyrroline-5-carboxylate reductase: BI350_09735.
- Hydroxyproline <=> L-1-Pyrroline-3-hydroxy-5-carboxylate. Hydroxyproline + NADP+ <=> L-1-Pyrroline-3-hydroxy-5-carboxylate + NADPH + H+ (R03293, EC 1.5.1.2). Catalysed by pyrroline-5-carboxylate reductase: BI350_09735.
- L-Proline <=> D-Proline (R01255, EC 5.1.1.4). Catalysed by proline racemase: BI350_14170, BI350_14200.
- alpha-D-Ribose 1-phosphate <=> D-Ribose 5-phosphate (R01057, EC 5.4.2.2, 5.4.2.7). Catalysed by phosphoglucomutase: BI350_14905; phosphopentomutase: BI350_11545.
- UMP <=> UTP. UTP + H2O <=> UMP + Diphosphate (R00662, EC 3.6.1.-). Catalysed by nucleoside triphosphate pyrophosphatase: BI350_08700.
- UMP <=> Uracil. UMP + Diphosphate <=> Uracil + 5-Phospho-alpha-D-ribose 1-diphosphate (R00966, EC 2.4.2.9). Catalysed by uracil phosphoribosyltransferase: BI350_15615; pyrimidine operon attenuation protein / uracil phosphoribosyltransferase: BI350_12815.
- UMP <=> Uridine. UTP + Uridine <=> UDP + UMP (R00967). Catalysed by uridine kinase: BI350_10550.
- UMP <=> Uridine. GTP + Uridine <=> GDP + UMP (R00968, EC 2.7.1.48). Catalysed by uridine kinase: BI350_10550.
- UMP <=> Uridine. ITP + Uridine <=> IDP + UMP (R00970). Catalysed by uridine kinase: BI350_10550.
- UMP <=> Uridine. dGTP + Uridine <=> dGDP + UMP (R01880). Catalysed by uridine kinase: BI350_10550.
- UMP <=> Uridine. dTTP + Uridine <=> dTDP + UMP (R02097). Catalysed by uridine kinase: BI350_10550.
- UMP <=> Uridine. dCTP + Uridine <=> dCDP + UMP (R02327). Catalysed by uridine kinase: BI350_10550.
- UMP <=> Uridine. dUTP + Uridine <=> dUDP + UMP (R02332). Catalysed by uridine kinase: BI350_10550.
- Thiamin diphosphate <=> Thiamin monophosphate. Thiamin diphosphate + H2O <=> Thiamin monophosphate + Orthophosphate (R00615, EC 3.6.1.-). Catalysed by ribosome biogenesis GTPase / thiamine phosphate phosphatase: BI350_04270, BI350_12710.
- Thiamin diphosphate <=> Thiamin triphosphate. Thiamin diphosphate + ADP <=> Thiamin triphosphate + AMP (R11319, EC 2.7.4.3). Catalysed by adenylate kinase: BI350_02210.
- Inositol 1-phosphate <=> myo-Inositol. Inositol 1-phosphate + H2O <=> myo-Inositol + Orthophosphate (R01185, EC 3.1.3.25). Catalysed by myo-inositol-1(or 4)-monophosphatase: BI350_13155, BI350_14435.
- D-Tagaturonate <=> D-Fructuronate (R11624, EC 5.1.2.7). Catalysed by tagaturonate epimerase: BI350_14370.
- Menaquinone <=> Menaquinol. Menaquinone + H+ + NADH <=> Menaquinol + NAD+ (R02964, EC 1.6.5.2). Catalysed by NAD(P)H dehydrogenase (quinone): BI350_01875, BI350_02500.
- 2-Polyprenyl-6-methoxy-1,4-benzoquinone <=> 2-Polyprenyl-3-methyl-6-methoxy-1,4-benzoquinone. 2-Polyprenyl-6-methoxy-1,4-benzoquinone + S-Adenosyl-L-methionine <=> 2-Polyprenyl-3-methyl-6-methoxy-1,4-benzoquinone + S-Adenosyl-L-homocysteine (R08774). Catalysed by demethylmenaquinone methyltransferase / 2-methoxy-6-polyprenyl-1,4-benzoquinol methylase: BI350_11330.
- Links Ubiquinol and Ubiquinone. 2 Ubiquinol + Oxygen + 4 H+ <=> 2 Ubiquinone + 2 H2O + 4 H+ (R11325, EC 7.1.1.7). Catalysed by cytochrome bd ubiquinol oxidase subunit I: BI350_00120; cytochrome bd ubiquinol oxidase subunit II: BI350_00115.
- meso-2,6-Diaminoheptanedioate <=> UDP-N-acetylmuramoyl-L-alanyl-gamma-D-glutamyl-meso-2,6-diaminopimelate. ATP + UDP-N-acetylmuramoyl-L-alanyl-D-glutamate + meso-2,6-Diaminoheptanedioate <=> ADP + Orthophosphate + UDP-N-acetylmuramoyl-L-alanyl-gamma-D-glutamyl-meso-2,6-diaminopimelate (R02788, EC 6.3.2.13). Catalysed by UDP-N-acetylmuramoyl-L-alanyl-D-glutamate--2,6-diaminopimelate ligase: BI350_13050.
- UDP-N-acetylmuramoyl-L-alanyl-D-glutamyl-6-carboxy-L-lysyl-D-alanyl-D-alanine <=> Undecaprenyl-diphospho-N-acetylmuramoyl-L-alanyl-D-glutamyl-meso-2,6-diaminopimeloyl-D-alanyl-D-alanine. UDP-N-acetylmuramoyl-L-alanyl-D-glutamyl-6-carboxy-L-lysyl-D-alanyl-D-alanine + di-trans,poly-cis-Undecaprenyl phosphate <=> UMP + Undecaprenyl-diphospho-N-acetylmuramoyl-L-alanyl-D-glutamyl-meso-2,6-diaminopimeloyl-D-alanyl-D-alanine (R05630, EC 2.7.8.13). Catalysed by phospho-N-acetylmuramoyl-pentapeptide-transferase: BI350_12920.
- Undecaprenyl-diphospho-N-acetylmuramoyl-L-alanyl-D-glutamyl-meso-2,6-diaminopimeloyl-D-alanyl-D-alanine <=> Undecaprenyl-diphospho-N-acetylmuramoyl-(N-acetylglucosamine)-L-alanyl-D-glutamyl-meso-2,6-diaminopimeloyl-D-alanyl-D-alanine. Undecaprenyl-diphospho-N-acetylmuramoyl-L-alanyl-D-glutamyl-meso-2,6-diaminopimeloyl-D-alanyl-D-alanine + UDP-N-acetyl-alpha-D-glucosamine <=> Undecaprenyl-diphospho-N-acetylmuramoyl-(N-acetylglucosamine)-L-alanyl-D-glutamyl-meso-2,6-diaminopimeloyl-D-alanyl-D-alanine + UDP (R05032, EC 2.4.1.227). Catalysed by UDP-N-acetylglucosamine--N-acetylmuramyl-(pentapeptide) pyrophosphoryl-undecaprenol N-acetylglucosamine transferase: BI350_09235.
- alpha,alpha-Trehalose <=> D-Glucose. alpha,alpha-Trehalose + Orthophosphate <=> D-Glucose + beta-D-Glucose 1-phosphate (R02727, EC 2.4.1.64). Catalysed by alpha,alpha-trehalose phosphorylase: BI350_14265.
- D-Glucuronolactone <=> D-Glucarate. D-Glucuronolactone + NAD+ + 2 H2O <=> D-Glucarate + NADH + H+ (R02957, EC 1.2.1.3). Catalysed by aldehyde dehydrogenase (NAD+): BI350_08265, BI350_13365, BI350_14150, BI350_14830.
- 2,5-Dioxopentanoate <=> 2-Oxoglutarate. 2,5-Dioxopentanoate + NAD+ + H2O <=> 2-Oxoglutarate + NADH + H+ (R11768, EC 1.2.1.-). Catalysed by alpha-ketoglutaric semialdehyde dehydrogenase: BI350_16175.
- O-Succinyl-L-homoserine <=> 2-Oxobutanoate. O-Succinyl-L-homoserine + H2O <=> 2-Oxobutanoate + Succinate + Ammonia (R00999, EC 2.5.1.48). Catalysed by cystathionine gamma-synthase: BI350_03460.
- O-Succinyl-L-homoserine <=> L-Homocysteine. O-Succinyl-L-homoserine + Hydrogen sulfide <=> L-Homocysteine + Succinate (R01288, EC 2.5.1.48). Catalysed by cystathionine gamma-synthase: BI350_03460.
- Indole-3-acetaldehyde <=> Indole-3-acetate. Indole-3-acetaldehyde + NAD+ + H2O <=> Indole-3-acetate + NADH + H+ (R02678, EC 1.2.1.3). Catalysed by aldehyde dehydrogenase (NAD+): BI350_08265, BI350_13365, BI350_14150, BI350_14830.
- L-Formylkynurenine <=> Formylanthranilate. L-Formylkynurenine + H2O <=> Formylanthranilate + L-Alanine (R03936, EC 3.7.1.3). Catalysed by kynureninase: BI350_01705.
- Formylanthranilate <=> Anthranilate. Formylanthranilate + H2O <=> Formate + Anthranilate (R00988, EC 3.5.1.9). Catalysed by arylformamidase: BI350_00490, BI350_01710.
- Anthranilate <=> L-Kynurenine. L-Kynurenine + H2O <=> Anthranilate + L-Alanine (R00987, EC 3.7.1.3). Catalysed by kynureninase: BI350_01705.
- 3-Hydroxyanthranilate <=> Cinnavalininate. 2 3-Hydroxyanthranilate + 4 Oxygen <=> Cinnavalininate + 2 Superoxide + 2 Hydrogen peroxide + 2 H+ (R02670, EC 1.11.1.6). Catalysed by catalase: BI350_03205, BI350_09055, BI350_12765.
- Nicotinate D-ribonucleotide <=> Nicotinate. Nicotinate D-ribonucleotide + Diphosphate + ADP + Orthophosphate <=> Nicotinate + 5-Phospho-alpha-D-ribose 1-diphosphate + ATP + H2O + H+ (R01724, EC 6.3.4.21). Catalysed by nicotinate phosphoribosyltransferase: BI350_03505.
- Nicotinate D-ribonucleoside <=> Nicotinate. Nicotinate D-ribonucleoside + Orthophosphate <=> Nicotinate + alpha-D-Ribose 1-phosphate + H+ (R02295, EC 2.4.2.1). Catalysed by purine-nucleoside phosphorylase: BI350_09210.
- NAD+ <=> NADP+. ATP + NAD+ <=> ADP + NADP+ (R00104, EC 2.7.1.23). Catalysed by NAD+ kinase: BI350_06465, BI350_13480.
- NAD+ <=> Nicotinamide. NAD+ + Histone N6-acetyl-L-lysine + H2O <=> Nicotinamide + Histone-L-lysine + O-Acetyl-ADP-ribose + H+ (R10633, EC 2.3.1.286). Catalysed by NAD-dependent protein deacetylase/lipoamidase: BI350_06160.
- NAD+ <=> Nicotinamide. NAD+ + Protein N6-acetyl-L-lysine + H2O <=> Nicotinamide + Protein lysine + O-Acetyl-ADP-ribose + H+ (R10634, EC 2.3.1.286). Catalysed by NAD-dependent protein deacetylase/lipoamidase: BI350_06160.
- dGDP <=> dGTP. dGTP + Pyruvate <=> dGDP + Phosphoenolpyruvate (R01858, EC 2.7.1.40). Catalysed by pyruvate kinase: BI350_06555.
- dGDP <=> dGMP. ATP + dGMP <=> ADP + dGDP (R02090, EC 2.7.4.8). Catalysed by guanylate kinase: BI350_12755.
- dCDP <=> dCMP. ATP + dCMP <=> ADP + dCDP (R01665, EC 2.7.4.25). Catalysed by CMP/dCMP kinase: BI350_11390.
- 4-Methyl-2-oxopentanoate <=> L-Leucine. L-Leucine + H2O + NAD+ <=> 4-Methyl-2-oxopentanoate + Ammonia + NADH + H+ (R01088, EC 1.4.1.9). Catalysed by leucine dehydrogenase: BI350_09845.
- Links Enzyme N6-(lipoyl)lysine + 4-Methyl-2-oxopentanoate and [Dihydrolipoyllysine-residue (2-methylpropanoyl)transferase] S-(3-methylbutanoyl)dihydrolipoyllysine. 4-Methyl-2-oxopentanoate + Enzyme N6-(lipoyl)lysine <=> [Dihydrolipoyllysine-residue (2-methylpropanoyl)transferase] S-(3-methylbutanoyl)dihydrolipoyllysine + CO2 (R01702, EC 1.2.4.4). Catalysed by 2-oxoisovalerate dehydrogenase E1 component subunit alpha: BI350_09830; 2-oxoisovalerate dehydrogenase E1 component subunit beta: BI350_09825.
- L-Alanine <=> Pyruvate. L-Alanine + NAD+ + H2O <=> Pyruvate + Ammonia + NADH + H+ (R00396, EC 1.4.1.1). Catalysed by alanine dehydrogenase: BI350_06500.
- 2,3-Dihydroxytoluene <=> 2-Hydroxy-6-keto-2,4-heptadienoate. 2,3-Dihydroxytoluene + Oxygen <=> 2-Hydroxy-6-keto-2,4-heptadienoate (R04089, EC 1.13.11.2). Catalysed by catechol 2,3-dioxygenase: BI350_00330, BI350_11110.
- Formate <=> CO2. Formate + NAD+ <=> H+ + CO2 + NADH (R00519, EC 1.17.1.9). Catalysed by formate dehydrogenase major subunit: BI350_08170.
- D-Arginine <=> 5-Guanidino-2-oxopentanoate. D-Arginine + 2-Oxo acid <=> 5-Guanidino-2-oxopentanoate + D-Amino acid (R02924, EC 2.6.1.21). Catalysed by D-alanine transaminase: BI350_06300.
- Indole <=> L-Tryptophan. L-Serine + Indole <=> L-Tryptophan + H2O (R00674, EC 4.2.1.20). Catalysed by tryptophan synthase alpha chain: BI350_01520; tryptophan synthase beta chain: BI350_01515.
- Pyridoxamine phosphate <=> Pyridoxamine. ATP + Pyridoxamine <=> ADP + Pyridoxamine phosphate (R02493, EC 2.7.1.35). Catalysed by pyridoxine kinase: BI350_11600, BI350_15925.
- D-Gluconic acid <=> 6-Phospho-D-gluconate. ATP + D-Gluconic acid <=> ADP + 6-Phospho-D-gluconate (R01737, EC 2.7.1.12). Catalysed by gluconokinase: BI350_14335.
- 2-Dehydro-3-deoxy-D-gluconate <=> (4S)-4,6-Dihydroxy-2,5-dioxohexanoate. 2-Dehydro-3-deoxy-D-gluconate + NAD+ <=> (4S)-4,6-Dihydroxy-2,5-dioxohexanoate + NADH + H+ (R01542, EC 1.1.1.127). Catalysed by 2-dehydro-3-deoxy-D-gluconate 5-dehydrogenase: BI350_14450.
- O-Phospho-L-serine <=> L-Cysteine. O-Phospho-L-serine + Hydrogen sulfide <=> L-Cysteine + Orthophosphate (R07274, EC 2.5.1.47). Catalysed by cysteine synthase: BI350_00750, BI350_08310.
